ecModel_batch (SysBioChalmers/EnzymeConstrained_humanModels): Alanine, aspartate and glutamate metabolism
Organism: Homo sapiens
41 reactions and 23 genes.

- 1-pyrroline-5-carboxylate [mitochondria] + 2 H2O [mitochondria] + NAD+ [mitochondria] + 2.3148e-05 prot_P30038 [extracellular] => glutamate [mitochondria] + H+ [mitochondria] + NADH [mitochondria]. (No1), encoded by ALDH4A1.
- glutamate [mitochondria] + H2O [mitochondria] + NAD+ [mitochondria] + 3.3467e-06 prot_P00367 [extracellular] => AKG [mitochondria] + 2 H+ [mitochondria] + NADH [mitochondria] + NH3 [mitochondria]. (reversible) (No1), encoded by GLUD1.
- AKG [mitochondria] + 2 H+ [mitochondria] + NADH [mitochondria] + NH3 [mitochondria] + 2.1368e-06 prot_P00367 [extracellular] => glutamate [mitochondria] + H2O [mitochondria] + NAD+ [mitochondria]. (No1), encoded by GLUD1.
- glutamate [mitochondria] + H2O [mitochondria] + NADP+ [mitochondria] + 6.9514e-07 prot_P00367 [extracellular] => AKG [mitochondria] + 2 H+ [mitochondria] + NADPH [mitochondria] + NH3 [mitochondria]. (reversible) (No1), encoded by GLUD1.
- AKG [mitochondria] + 2 H+ [mitochondria] + NADPH [mitochondria] + NH3 [mitochondria] + 7.1685e-07 prot_P00367 [extracellular] => glutamate [mitochondria] + H2O [mitochondria] + NADP+ [mitochondria]. (No1), encoded by GLUD1.
- glutamate [mitochondria] + OAA [mitochondria] + 6.3131e-07 prot_P00505 [extracellular] => AKG [mitochondria] + aspartate [mitochondria]. (reversible) (No1), encoded by GOT2.
- AKG [mitochondria] + aspartate [mitochondria] + 6.3131e-07 prot_P00505 [extracellular] => glutamate [mitochondria] + OAA [mitochondria]. (No1), encoded by GOT2.
- glutamate [mitochondria] + pyruvate [mitochondria] + 3.215e-05 prot_Q8TD30 [extracellular] => AKG [mitochondria] + alanine [mitochondria]. (reversible) (No1), encoded by GPT2.
- 3-sulfinoalanine [mitochondria] + AKG [mitochondria] + H+ [mitochondria] + 6.3131e-07 prot_P00505 [extracellular] => 3-sulfinylpyruvic acid [mitochondria] + glutamate [mitochondria]. (No1), encoded by GOT2.
- glutamate [mitochondria] + succinate semialdehyde [mitochondria] + 9.5238e-06 prot_P80404 [extracellular] => 4-aminobutyrate [mitochondria] + AKG [mitochondria]. (reversible) (No1), encoded by ABAT.
- 4-aminobutyrate [mitochondria] + AKG [mitochondria] + 9.5238e-06 prot_P80404 [extracellular] => glutamate [mitochondria] + succinate semialdehyde [mitochondria]. (No1), encoded by ABAT.
- H2O [mitochondria] + NADP+ [mitochondria] + succinate semialdehyde [mitochondria] + 1.1804e-07 prot_P00338 [extracellular] => 2 H+ [mitochondria] + NADPH [mitochondria] + succinate [mitochondria]. (No1), encoded by LDHA.
- H2O [mitochondria] + NAD+ [mitochondria] + succinate semialdehyde [mitochondria] + 4.0258e-06 prot_P51649 [extracellular] => 2 H+ [mitochondria] + NADH [mitochondria] + succinate [mitochondria]. (No1), encoded by ALDH5A1.
- AKG [mitochondria] + alanine [mitochondria] + 2.4719e-06 prot_Q8TD30 [extracellular] => glutamate [mitochondria] + pyruvate [mitochondria]. (No1), encoded by GPT2.
- glutamine + pyruvate => pmet_HMR_4197 in the mitochondria. (arm), encoded by AADAT or KYAT3.
- pmet_HMR_4197 [mitochondria] + 9.5785e-06 prot_Q8N5Z0 [extracellular] => 2-oxoglutaramate [mitochondria] + alanine [mitochondria]. (No1), encoded by AADAT.
- 2-oxoglutaramate [mitochondria] + H2O [mitochondria] + 1.5873e-05 prot_Q9NQR4 [extracellular] => AKG [mitochondria] + H+ [mitochondria] + NH3 [mitochondria]. (No1), encoded by NIT2.
- AKG [mitochondria] + tyrosine [mitochondria] + 6.3131e-07 prot_P00505 [extracellular] => 4-hydroxyphenylpyruvate [mitochondria] + glutamate [mitochondria]. (No1), encoded by GOT2.
- pmet_HMR_4197 [mitochondria] + 9.5785e-06 prot_Q6YP21 [extracellular] => 2-oxoglutaramate [mitochondria] + alanine [mitochondria]. (No2), encoded by KYAT3.
- acetyl-CoA [mitochondria] + aspartate [mitochondria] + 0.039124 prot_Q8N9F0 [extracellular] => CoA [mitochondria] + H+ [mitochondria] + N-acetyl-L-aspartate [mitochondria]. (No1), encoded by ASPNAT.
- asparagine [mitochondria] + H2O [mitochondria] + 8.7078e-05 prot_Q7L266 [extracellular] => aspartate [mitochondria] + H+ [mitochondria] + NH3 [mitochondria]. (No1), encoded by ASRGL1.
- GSSG [mitochondria] + H+ [mitochondria] + NADPH [mitochondria] + 1.3228e-06 prot_P00390 [extracellular] => 2 GSH [mitochondria] + NADP+ [mitochondria]. (No1), encoded by GSR.
- glutamine [mitochondria] + H2O [mitochondria] + 1.2626e-05 prot_O94925 [extracellular] => glutamate [mitochondria] + H+ [mitochondria] + NH3 [mitochondria]. (No1), encoded by GLS.
- GSSG [cytosol] + H+ [cytosol] + NADPH [cytosol] + 1.3228e-06 prot_P00390 [extracellular] => 2 GSH [cytosol] + NADP+ [cytosol]. (No1), encoded by GSR.
- D-alanine => alanine in the cytosol. HMR_7642, encoded by PLPBP.
- alanine => D-alanine in the cytosol. (reversible), encoded by PLPBP.
- aspartate [cytosol] + ATP [cytosol] + citrulline [cytosol] + 2.145e-05 prot_P00966 [extracellular] => AMP [cytosol] + argininosuccinate [cytosol] + H+ [cytosol] + PPi [cytosol]. (No1), encoded by ASS1.
- argininosuccinate => pmet_HMR_3813_REV in the cytosol. (reversible) (arm), encoded by ASL or CRCP.
- 8.4688e-05 prot_P04424 [extracellular] + pmet_HMR_3813_REV [cytosol] => arginine [cytosol] + fumarate [cytosol]. (reversible) (No1), encoded by ASL.
- arginine + fumarate => pmet_HMR_3813 in the cytosol. (arm), encoded by ASL or CRCP.
- pmet_HMR_3813 [cytosol] + 8.0515e-06 prot_P04424 [extracellular] => argininosuccinate [cytosol]. (No1), encoded by ASL.
- pmet_HMR_3813 [cytosol] + 8.0515e-06 prot_O75575 [extracellular] => argininosuccinate [cytosol]. (No2), encoded by CRCP.
- 8.4688e-05 prot_O75575 [extracellular] + pmet_HMR_3813_REV [cytosol] => arginine [cytosol] + fumarate [cytosol]. (reversible) (No2), encoded by CRCP.
- AKG [cytosol] + aspartate [cytosol] + 8.6266e-07 prot_P17174 [extracellular] => glutamate [cytosol] + OAA [cytosol]. (No1), encoded by GOT1.
- ATP [cytosol] + glutamate [cytosol] + NH3 [cytosol] + 5.2709e-06 prot_P15104 [extracellular] => ADP [cytosol] + glutamine [cytosol] + Pi [cytosol]. (No1), encoded by GLUL.
- aspartate [cytosol] + ATP [cytosol] + glutamine [cytosol] + H2O [cytosol] + 0.0001634 prot_P08243 [extracellular] => AMP [cytosol] + asparagine [cytosol] + glutamate [cytosol] + H+ [cytosol] + PPi [cytosol]. (No1), encoded by ASNS.
- asparagine [cytosol] + H2O [cytosol] + 8.7078e-05 prot_Q7L266 [extracellular] => aspartate [cytosol] + H+ [cytosol] + NH3 [cytosol]. (No1), encoded by ASRGL1.
- aspartate [cytosol] + 1.3603e-06 prot_P07954 [extracellular] => fumarate [cytosol] + H+ [cytosol] + NH3 [cytosol]. (No1), encoded by FH.
- glutamate [cytosol] + OAA [cytosol] + 8.6266e-07 prot_P17174 [extracellular] => AKG [cytosol] + aspartate [cytosol]. (reversible) (No1), encoded by GOT1.
- glutamine [cytosol] + pyruvate [cytosol] + 9.5785e-06 prot_Q16773 [extracellular] => 2-oxoglutaramate [cytosol] + alanine [cytosol]. (No1), encoded by KYAT1.
- 2-oxoglutaramate [cytosol] + H2O [cytosol] + 1.5873e-05 prot_Q9NQR4 [extracellular] => AKG [cytosol] + H+ [cytosol] + NH3 [cytosol]. (No1), encoded by NIT2.

Genes: PLPBP, GLUD1, ASS1, ASL, CRCP, ALDH4A1, GOT2, GOT1, FH, ASRGL1, GSR, GLUL, GLS, ASNS, GPT2, NIT2, KYAT1, AADAT, KYAT3, LDHA, ABAT, ASPNAT, ALDH5A1